One subsystem of Bacillus anthracis str. 'Ames Ancestor' SEED model (ModelSEED/ProjectNotebooks), a genome-scale metabolic model of Bacillus anthracis str. 'Ames Ancestor': 6 reactions and 8 genes.

reaction | equation | compartment | EC | gene rule | PMID
(S)-3-Hydroxybutanoyl-CoA:NAD+ oxidoreductase | NAD + (S)-3-Hydroxybutyryl-CoA <=> NADH + H+ + Acetoacetyl-CoA | cytosol | 1.1.1.35 | peg.5478 | -
(R)-3-Hydroxybutanoyl-CoA:NADP+ oxidoreductase | NADP + (R)-3-Hydroxybutanoyl-CoA <=> NADPH + H+ + Acetoacetyl-CoA | cytosol | 1.1.1.36 | peg.1531 | -
Butanoyl-CoA:(acceptor) 2,3-oxidoreductase | NADH + H+ + Crotonyl-CoA => NAD + Butyryl-CoA | cytosol | 1.3.1.44 | (peg.2469) or (peg.5476 and peg.5477) | -
Butanoyl-CoA:acetate CoA-transferase | Acetate + Butyryl-CoA <=> Acetyl-CoA + Butyrate | cytosol | 2.8.3.8 | peg.2415 | -
ATP:butyrate 1-phosphotransferase | ATP + H+ + Butyrate <=> ADP + Butanoylphosphate | cytosol | 2.7.2.7 | peg.4350 | -
Butanoyl-CoA:orthophosphate butanoyltransferase | Phosphate + H+ + Butyryl-CoA <=> CoA + Butanoylphosphate | cytosol | 2.3.1.19 | peg.4352 | -

Genes: peg.5478, peg.2469, peg.5476, peg.5477, peg.2415, peg.4352, peg.4350, peg.1531

Subsystem: Acetyl-CoA fermentation to Butyrate